Purine Catabolism in Mus musculus
Subsystem of iMM1415 (ImNotaGit/MTA), a genome-scale metabolic model of Mus musculus. It holds 10 reactions and 4 genes.

- Adenosine + H+ + H2O -> Inosine + Ammonium in the cytosol. Adenosine deaminase (EC 3.5.4.4), encoded by Ada.
- Inosine + Phosphate <-> Hypoxanthine + Alpha-D-Ribose 1-phosphate in the cytosol. Purine-nucleoside phosphorylase (Inosine) (EC 2.4.2.1, 2.4.2.15), encoded by Pnp2.
- Deoxyinosine + Phosphate <-> 2-Deoxy-D-ribose 1-phosphate + Hypoxanthine in the cytosol. Purine-nucleoside phosphorylase (Deoxyinosine) (EC 2.4.2.1, 2.4.2.4), encoded by Pnp2.
- Deoxyadenosine + Phosphate <-> 2-Deoxy-D-ribose 1-phosphate + Adenine in the cytosol. Purine-nucleoside phosphorylase (Deoxyadenosine) (EC 2.4.2.1), encoded by Pnp2.
- Deoxyguanosine + Phosphate <-> 2-Deoxy-D-ribose 1-phosphate + Guanine in the cytosol. Purine-nucleoside phosphorylase (Deoxyguanosine) (EC 2.4.2.1, 2.4.2.4), encoded by Pnp2.
- Guanine + H+ + H2O -> Ammonium + Xanthine in the cytosol. Guanine deaminase (EC 3.5.4.3), encoded by Gda.
- Guanosine + Phosphate <-> Guanine + Alpha-D-Ribose 1-phosphate in the cytosol. Purine-nucleoside phosphorylase (Guanosine) (EC 2.4.2.1, 2.4.2.15), encoded by Pnp2.
- H2O + Hypoxanthine + O2 -> Hydrogen peroxide + Xanthine in the peroxisome. Xanthine oxidase (EC 1.17.3.2), encoded by Xdh.
- H2O + Nicotinamide adenine dinucleotide + Xanthine -> H+ + Nicotinamide adenine dinucleotide - reduced + Urate C5H4N4O3 in the peroxisome. Xanthine dehydrogenase, peroxisomal (EC 1.17.1.4), encoded by Xdh.
- H2O + O2 + Xanthine -> Hydrogen peroxide + Urate C5H4N4O3 in the peroxisome. Xanthine  oxidase,peroxisomal (EC 1.17.3.2), encoded by Xdh.

Genes: Ada, Gda, Pnp2, Xdh